Cell wall biosynthesis in Escherichia coli P02997067 6
Subsystem of AGORA2 Escherichia coli P02997067 6, a genome-scale metabolic model of Escherichia coli P02997067 6, version 2.01. It holds 46 reactions and 25 genes.

- N-Acetyl-beta-D-mannosaminyl-1,4-N-acetyl-D- glucosaminyldiphosphoundecaprenol + 45 CDPglycerol ⇌ 45 CMP + 45 H+ + Prenol-45n teichoic acid in the cytosol. CDP-glycerol polyglycerophosphate glycerophosphotransferase, encoded by ECP029970676_RS14615 and unknown gene.
- Ethanolamine → Acetaldehyde + Ammonium in the cytosol. Ethanolamine ammonia-lyase (EC 4.3.1.7), encoded by ECP029970676_RS16925 or ECP029970676_RS16920.
- Acetyl-CoA + D-Glucosamine 1-phosphate → N-Acetyl-D-glucosamine 1-phosphate + CoA + H+ in the cytosol. glucosamine-1-phosphate N-acetyltransferase (EC 2.3.1.157), encoded by 1116131.3.4736_5_4.peg.
- ATP + Ammonium + Undecaprenyl-diphospho-N-acetylmuramoyl-(N-acetylglucosamine)-L-alanyl-D-glutamyl-L-lysyl-D-alanyl-D-alanine → ADP + H+ + phosphate + Undecaprenyl-diphospho-N-acetylmuramoyl-(N-acetylglucosamine)-L-alanyl-D-glutaminyl-L-lysyl-D-alanyl-D-alanine in the cytosol. glutamine synthetase (uaaAgld) (EC 6.3.1.2), encoded by ECP029970676_RS24945.
- 3-hydroxyadipyl-CoA + NAD+ → 2 H+ + NADH + 3-Oxoadipyl-CoA in the cytosol. 3-hydroxybutyryl-CoA dehydrogenase (EC 1.1.1.157), no gene assigned.
- Glycerol 3-phosphate + fa6coa,Iso-C16:0 CoA Isohexadecanoyl-CoA ⇌ 1-hexadecanoyl-sn-glycerol 3-phosphate + CoA in the cytosol. Hexadecanoyl(palmitoyl)-glycerol-3-phosphate O-acyltransferase, encoded by ECP029970676_RS25875 or (ECP029970676_RS07995 and ECP029970676_RS20525).
- D-Glucosamine 1-phosphate ⇌ D-Glucosamine 6-phosphate in the cytosol. phosphoglucosamine mutase (EC 5.4.2.10), encoded by 1116131.3.4164_3.peg.
- Glycerol 3-phosphate + Stearoyl-CoA (n-C18:0CoA) → 1-octadecanoyl-sn-glycerol 3-phosphate + CoA in the cytosol. Stearoyl-glycerol-3-phosphate O-acyltransferase, encoded by ECP029970676_RS25875 or (ECP029970676_RS07995 and ECP029970676_RS20525).
- Glycerol 3-phosphate + Tetradecanoyl-CoA (n-C14:0CoA) ⇌ 1-tetradecanoyl-sn-glycerol 3-phosphate + CoA in the cytosol. Tetradecanoyl-CoA(myristoyl)-glycerol-3-phosphate O-acyltransferase, encoded by ECP029970676_RS25875 or (ECP029970676_RS20525 and ECP029970676_RS07995).
- dTDP-4-dehydro-6-deoxy-alpha-D-glucose(2-) + L-glutamate → 2-Oxoglutarate + dTDP-4-amino-4,6-dideoxy-D-galactose in the cytosol. dTDP-4-amino-4,6-dideoxy-D-glucose transaminase (EC 2.6.1.59), encoded by ECP029970676_RS24315.
- Acetyl-CoA + dTDP-4-amino-4,6-dideoxy-D-galactose → CoA + dTDP-4-acetamido-4,6-dideoxy-D-galactose + H+ in the cytosol. dTDP-4-amino-4,6-dideoxy-D-glucose acetyltransferase (EC 2.3.1.210), encoded by ECP029970676_RS24310.
- dTDP-4-dehydro-6-deoxy-alpha-D-glucose(2-) → dTDP-4-dehydro-6-deoxy-L-mannose(2-) in the cytosol. DTDP-4-Dehydrorhamnose 3, 5-Epimerase (EC 5.1.3.13), encoded by ECP029970676_RS14655 or ECP029970676_RS14630.
- 24 CDPglycerol + Diglucosyl-1,2 dimyristoylglycerol ⇌ 24 CMP + 24 H+ + Myristoyllipoteichoic acid (n=24), linked, unsubstituted in the cytosol. myristoyl-lipoteichoic acid synthesis (n=24), linked, unsubstituted (EC 2.7.8.12), encoded by ECP029970676_RS14615.
- Myristoyllipoteichoic acid (n=24), linked, unsubstituted + 24 UDP-N-acetyl-alpha-D-glucosamine(2-) ⇌ 24 H+ + Myristoyllipoteichoic acid (n=24), linked, N-acetyl-D-glucosamine + 24 UDP in the cytosol. myristoyl-lipoteichoic acid synthesis (n=24), linked, N-acetylglucosamine substituted (EC 2.7.8.-), encoded by ECP029970676_RS24280.
- 24 CDPglycerol + Diglucosyl-1,2 dipalmitoylglycerol ⇌ 24 CMP + 24 H+ + Palmitoyllipoteichoic acid (n=24), linked, unsubstituted in the cytosol. palmitoyl-lipoteichoic acid synthesis (n=24), linked, unsubstituted (EC 2.7.8.12), encoded by ECP029970676_RS14615.
- Palmitoyllipoteichoic acid (n=24), linked, unsubstituted + 24 UDP-N-acetyl-alpha-D-glucosamine(2-) ⇌ 24 H+ + Palmitoyllipoteichoic acid (n=24), linked, N-acetyl-D-glucosamine + 24 UDP in the cytosol. palmitoyl-lipoteichoic acid synthesis (n=24), linked, N-acetylglucosamine substituted (EC 2.7.8.-), encoded by ECP029970676_RS24280.
- 24 CDPglycerol + Diglucosyl-1,2 distearoylglycerol ⇌ 24 CMP + 24 H+ + Stearoyllipoteichoic acid (n=24), linked, unsubstituted in the cytosol. stearoyl-lipoteichoic acid synthesis (n=24), linked, unsubstituted (EC 2.7.8.12), encoded by ECP029970676_RS14615.
- Stearoyllipoteichoic acid (n=24), linked, unsubstituted + 24 UDP-N-acetyl-alpha-D-glucosamine(2-) ⇌ 24 H+ + Stearoyllipoteichoic acid (n=24), linked, N-acetyl-D-glucosamine + 24 UDP in the cytosol. stearoyl-lipoteichoic acid synthesis (n=24), linked, N-acetylglucosamine substituted (EC 2.7.8.-), encoded by ECP029970676_RS24280.
- 24 CDPglycerol + Diglucosyl-1,2 dianteisopentadecanoylglycerol ⇌ Anteisopentadecanoyllipoteichoic acid (n=24), linked, unsubstituted + 24 CMP + 24 H+ in the cytosol. anteisopentadecanoyl-lipoteichoic acid synthesis (n=24), linked, unsubstituted (EC 2.7.8.12), encoded by ECP029970676_RS14615.
- Anteisopentadecanoyllipoteichoic acid (n=24), linked, unsubstituted + 24 UDP-N-acetyl-alpha-D-glucosamine(2-) ⇌ Anteisopentadecanoyllipoteichoic acid (n=24), linked, N-acetyl-D-glucosamine + 24 H+ + 24 UDP in the cytosol. anteisopentadecanoyl-lipoteichoic acid synthesis (n=24), linked, N-acetylglucosamine substituted (EC 2.7.8.-), encoded by ECP029970676_RS24280.
- 24 CDPglycerol + Diglucosyl-1,2 dianteisoheptadecanoylglycerol ⇌ Anteisoheptadecanoyllipoteichoic acid (n=24), linked, unsubstituted + 24 CMP + 24 H+ in the cytosol. anteisoheptadecanoyl-lipoteichoic acid synthesis (n=24), linked, unsubstituted (EC 2.7.8.12), encoded by ECP029970676_RS14615.
- Anteisoheptadecanoyllipoteichoic acid (n=24), linked, unsubstituted + 24 UDP-N-acetyl-alpha-D-glucosamine(2-) ⇌ Anteisoheptadecanoyllipoteichoic acid (n=24), linked, N-acetyl-D-glucosamine + 24 H+ + 24 UDP in the cytosol. anteisoheptadecanoyl-lipoteichoic acid synthesis (n=24), linked, N-acetylglucosamine substituted (EC 2.7.8.-), encoded by ECP029970676_RS24280.
- 24 CDPglycerol + Diglucosyl-1,2 diisotetradecanoylglycerol ⇌ 24 CMP + 24 H+ + Isotetradecanoyllipoteichoic acid (n=24), linked, unsubstituted in the cytosol. isotetradecanoyl-lipoteichoic acid synthesis (n=24), linked, unsubstituted (EC 2.7.8.12), encoded by ECP029970676_RS14615.
- Isotetradecanoyllipoteichoic acid (n=24), linked, unsubstituted + 24 UDP-N-acetyl-alpha-D-glucosamine(2-) ⇌ 24 H+ + Isotetradecanoyllipoteichoic acid (n=24), linked, N-acetyl-D-glucosamine + 24 UDP in the cytosol. isotetradecanoyl-lipoteichoic acid synthesis (n=24), linked, N-acetylglucosamine substituted (EC 2.7.8.-), encoded by ECP029970676_RS24280.
- 24 CDPglycerol + Diglucosyl-1,2 diisopentadecanoylglycerol ⇌ 24 CMP + 24 H+ + Isopentadecanoyllipoteichoic acid (n=24), linked, unsubstituted in the cytosol. isopentadecanoyl-lipoteichoic acid synthesis (n=24), linked, unsubstituted (EC 2.7.8.12), encoded by ECP029970676_RS14615.
- Isopentadecanoyllipoteichoic acid (n=24), linked, unsubstituted + 24 UDP-N-acetyl-alpha-D-glucosamine(2-) ⇌ 24 H+ + Isopentadecanoyllipoteichoic acid (n=24), linked, N-acetyl-D-glucosamine + 24 UDP in the cytosol. isopentadecanoyl-lipoteichoic acid synthesis (n=24), linked, N-acetylglucosamine substituted (EC 2.7.8.-), encoded by ECP029970676_RS24280.
- 24 CDPglycerol + Diglucosyl-1,2 diisohexadecanoylglycerol ⇌ 24 CMP + 24 H+ + Isohexadecanoyllipoteichoic acid (n=24), linked, unsubstituted in the cytosol. isohexadecanoyl-lipoteichoic acid synthesis (n=24), linked, unsubstituted (EC 2.7.8.12), encoded by ECP029970676_RS14615.
- Isohexadecanoyllipoteichoic acid (n=24), linked, unsubstituted + 24 UDP-N-acetyl-alpha-D-glucosamine(2-) ⇌ 24 H+ + Isohexadecanoyllipoteichoic acid (n=24), linked, N-acetyl-D-glucosamine + 24 UDP in the cytosol. isohexadecanoyl-lipoteichoic acid synthesis (n=24), linked, N-acetylglucosamine substituted (EC 2.7.8.-), encoded by ECP029970676_RS24280.
- 24 CDPglycerol + Diglucosyl-1,2 diisoheptadecanoylglycerol ⇌ 24 CMP + 24 H+ + Isoheptadecanoyllipoteichoic acid (n=24), linked, unsubstituted in the cytosol. isoheptadecanoyl-lipoteichoic acid synthesis (n=24), linked, unsubstituted (EC 2.7.8.12), encoded by ECP029970676_RS14615.
- Isoheptadecanoyllipoteichoic acid (n=24), linked, unsubstituted + 24 UDP-N-acetyl-alpha-D-glucosamine(2-) ⇌ 24 H+ + Isoheptadecanoyllipoteichoic acid (n=24), linked, N-acetyl-D-glucosamine + 24 UDP in the cytosol. isoheptadecanoyl-lipoteichoic acid synthesis (n=24), linked, N-acetylglucosamine substituted (EC 2.7.8.-), encoded by ECP029970676_RS24280.
- H+ + NADPH + UDP-N-acetyl-3-O-(1-carboxyvinyl)-D-glucosamine → NADP+ + UDP-N-acetylmuramate in the cytosol. UDP-N-acetylenolpyruvoylglucosamine reductase (EC 1.1.1.158), encoded by ECP029970676_RS21655.
- L-alanine + ATP + UDP-N-acetylmuramate → ADP + H+ + phosphate + UDP-N-acetylmuramoyl-L-alanine in the cytosol. UDP-N-acetylmuramoyl-L-alanine synthetase (EC 6.3.2.8), encoded by ECP029970676_RS02760.
- ATP + D-Glutamate + UDP-N-acetylmuramoyl-L-alanine → ADP + H+ + phosphate + UDP-N-acetylmuramoyl-L-alanyl-D-glutamate in the cytosol. UDP-N-acetylmuramoyl-L-alanyl-D-glutamate synthetase (EC 6.3.2.9), encoded by ECP029970676_RS02745.
- meso-2,6-Diaminoheptanedioate + ATP + UDP-N-acetylmuramoyl-L-alanyl-D-glutamate → ADP + H+ + phosphate + UDP-N-acetylmuramoyl-L-alanyl-D-gamma-glutamyl-meso-2,6-diaminopimelate in the cytosol. UDP-N-acetylmuramoyl-L-alanyl-D-glutamyl-meso-2,6-diaminopimelate synthetase (EC 6.3.2.13), encoded by ECP029970676_RS02730.
- D-Alanyl-D-alanine + ATP + UDP-N-acetylmuramoyl-L-alanyl-D-gamma-glutamyl-meso-2,6-diaminopimelate → ADP + H+ + phosphate + UDP-N-acetylmuramoyl-L-alanyl-D-glutamyl-meso-2,6-diaminopimeloyl-D-alanyl-D-alanine in the cytosol. UDP-N-acetylmuramoyl-L-alanyl-D-glutamyl-meso-2,6-diaminopimeloyl-D-alanyl-D-alanine synthetase (EC 6.3.2.15), no gene assigned.
- Undecaprenyl phosphate + UDP-N-acetylmuramoyl-L-alanyl-D-glutamyl-meso-2,6-diaminopimeloyl-D-alanyl-D-alanine → Undecaprenyl-diphospho-N-acetylmuramoyl-L-alanyl-D-glutamyl-meso-2,6-diaminopimeloyl-D-alanyl-D-alanine + UMP in the cytosol. phospho-N-acetylmuramoyl-pentapeptide-transferase (meso-2,6-diaminopimelate) (EC 2.7.8.13), encoded by ECP029970676_RS02740.
- UDP-N-acetyl-alpha-D-glucosamine(2-) + Undecaprenyl-diphospho-N-acetylmuramoyl-L-alanyl-D-glutamyl-meso-2,6-diaminopimeloyl-D-alanyl-D-alanine → H+ + Undecaprenyl-diphospho-N-acetylmuramoyl-(N-acetylglucosamine)-L-ala-D-glu-meso-2,6-diaminopimeloyl-D-ala-D-ala + UDP in the cytosol. UDP-N-acetylglucosamine-N-acetylmuramyl-(pentapeptide)pyrophosphoryl-undecaprenol N-acetylglucosamine transferase (EC 2.4.1.227), encoded by ECP029970676_RS02755.
- ATP + Ammonium + Undecaprenyl-diphospho-N-acetylmuramoyl-(N-acetylglucosamine)-L-ala-D-glu-meso-2,6-diaminopimeloyl-D-ala-D-ala → ADP + H+ + phosphate + Undecaprenyl-diphospho-N-acetylmuramoyl-(N-acetylglucosamine)-L-alanyl-D-glutaminyl-meso-2,6-diaminopimeloyl-D-alanyl-D-alanine in the cytosol. glutamine synthetase (uaagmda) (EC 6.3.1.2), encoded by ECP029970676_RS24945.
- Peptidoglycan polymer (n-1 subunits) + H+ + Undecaprenyl-diphospho-N-acetylmuramoyl-(N-acetylglucosamine)-L-ala-D-glu-meso-2,6-diaminopimeloyl-D-ala-D-ala → Peptidoglycan polymer (n subunits) + CO2 + Undecaprenyl diphosphate in the cytosol. Peptidoglycan subunit synthesis, encoded by ECP029970676_RS03055 or ECP029970676_RS21935.
- H2O + Undecaprenyl diphosphate → H+ + phosphate + Undecaprenyl phosphate in the cytosol. undecaprenyl-diphosphatase (EC 3.6.1.27), encoded by ECP029970676_RS20515.
- UDP-N-acetyl-alpha-D-glucosamine(2-) + Undecaprenyl phosphate → UMP + Undecaprenyl diphospho N-acetyl-glucosamine in the cytosol. UDP-N-acetylglucosamine:undecaprenylphosphate N-acetylglucosamine -1-phosphate transferase (EC 2.7.8.33), encoded by ECP029970676_RS24280.
- UDP-N-acetylmuramoyl-L-alanyl-gamma-D-glutamyl-L-lysyl-D-alanyl-D-alanine + Undecaprenyl phosphate → Undecaprenyl-diphospho-N-acetylmuramoyl-L-alanyl-gamma-D-glutamyl-L-lysyl-D-alanyl-D-alanine + UMP in the cytosol. phospho-N-acetylmuramoyl-pentapeptide-transferase (gamma-glutamate) (EC 2.7.8.13), encoded by ECP029970676_RS02740.
- Undecaprenyl-diphospho-N-acetylmuramoyl-L-alanyl-gamma-D-glutamyl-L-lysyl-D-alanyl-D-alanine + UDP-N-acetyl-alpha-D-glucosamine(2-) → H+ + Undecaprenyl-diphospho-N-acetylmuramoyl-(N-acetylglucosamine)-L-alanyl-gamma-D-glutamyl-L-lysyl-D-alanyl-D-alanine + UDP in the cytosol. UDP-N-acetylglucosamine-N-acetylmuramyl-(pentapeptide)pyrophosphoryl-undecaprenol N-acetylglucosamine transferase (EC 2.4.1.227), encoded by ECP029970676_RS02755.
- ATP + Ammonium + Undecaprenyl-diphospho-N-acetylmuramoyl-(N-acetylglucosamine)-L-alanyl-gamma-D-glutamyl-L-lysyl-D-alanyl-D-alanine → ADP + H+ + phosphate + Undecaprenyl-diphospho-N-acetylmuramoyl-(N-acetylglucosamine)-L-alanyl-D-isoglutaminyl-L-lysyl-D-alanyl-D-alanine in the cytosol. glutamine synthetase (uaaGgla) (EC 6.3.1.2), encoded by ECP029970676_RS24945.
- Farnesyl diphosphate + 8 Isopentenyl diphosphate → 8 Diphosphate + Undecaprenyl diphosphate in the cytosol. Undecaprenyl diphosphate synthase (EC 2.5.1.31), encoded by ECP029970676_RS03170.
- 2-Octaprenyl-6-methoxy-1,4-benzoquinone + S-Adenosyl-L-methionine → 2-Octaprenyl-3-methyl-6-methoxy-1,4-benzoquinone + S-Adenosyl-L-homocysteine + H+ in the cytosol. URFGTT (EC 2.1.1.-), encoded by 1116131.3.4831_13.peg.